AGORA 1.03 Comamonas testosteroni CNB-2: genome-scale metabolic model of Comamonas testosteroni CNB-2
AGORA reconstructs the metabolism of human gut microbes semi-automatically (Magnusdottir et al. 2017, PMID 27893703).

The model has 1600 reactions, 1343 metabolites and 1193 genes. Metabolites by compartment: cytosol 1175, extracellular space 168.

Subsystems (reactions, genes):
- Transport, extracellular: 196, 156
- Glycerophospholipid metabolism: 181, 24
- Exchange/demand reaction: 177, 110
- Fatty acid synthesis: 147, 68
- Nucleotide interconversion: 67, 43
- Valine, leucine, and isoleucine metabolism: 39, 56
- Vitamin B12 metabolism: 35, 38
- Cell wall biosynthesis: 34, 24
- Folate metabolism: 33, 30
- Arginine and proline metabolism: 31, 48
- Lipopolysaccharide biosynthesis: 30, 16
- Glycolysis/gluconeogenesis: 26, 37
- Citric acid cycle: 24, 33
- Methionine and cysteine metabolism: 23, 29
- Glycine, serine, alanine, and threonine metabolism: 22, 36
- NAD metabolism: 22, 20
- Glyoxylate and dicarboxylate metabolism: 21, 29
- Reactions with no subsystem: 21, 36
- Phenylalanine metabolism: 20, 39
- Histidine metabolism: 19, 26
- Peptide metabolism: 18, 4
- Terpenoid backbone biosynthesis: 18, 11
- Propanoate metabolism: 17, 49
- Ubiquinone and other terpenoid-quinone biosynthesis: 16, 13
- Biotin metabolism: 16, 9
- Vitamin B2 metabolism: 16, 18
- Tryptophan metabolism: 15, 25
- Pyruvate metabolism: 15, 31
- Pyrimidine catabolism: 15, 15
- Vitamin B6 metabolism: 14, 21
- Pentose phosphate pathway: 14, 14
- Lysine metabolism: 13, 12
- Tyrosine metabolism: 12, 27
- Butanoate metabolism: 12, 29
- Purine synthesis: 12, 12
- Pyrimidine synthesis: 12, 21
- CoA synthesis: 11, 12
- Glutamate metabolism: 11, 14
- Fatty acid oxidation: 10, 19
- Thiamine metabolism: 10, 8
- Alanine and aspartate metabolism: 10, 23
- Aminosugar metabolism: 9, 10
- Heme synthesis: 9, 9
- Purine catabolism: 8, 18
- Glutathione metabolism: 8, 10
- Urea cycle: 8, 10
- Sulfur metabolism: 8, 14
- Nitrogen metabolism: 8, 11
- Pentose and glucuronate interconversions: 7, 13
- Ascorbate and aldarate metabolism: 5, 7
- beta-Alanine metabolism: 5, 5
- Oxidative phosphorylation: 5, 13
- Cholesterol metabolism: 5, 6
- Unassigned: 5, 5
- Benzoate degradation: 4, 6
- Nucleotide salvage pathway: 4, 4
- Galactose metabolism: 4, 6
- Fructose and mannose metabolism: 4, 5
- Miscellaneous: 3, 3
- Naphthalene degradation: 3, 1
- Inositol phosphate metabolism: 3, 1
- ROS detoxification: 3, 10
- Polycyclic aromatic hydrocarbon degradation: 2, 1
- Aminobenzoate degradation: 2, 3
- Vitamin A metabolism: 2, 7
- Methane metabolism: 2, 1
- Starch and sucrose metabolism: 2, 2
- Nucleotide sugar metabolism: 2, 5
- tRNA Charging: 2, 2
- Tetrahydrobiopterin metabolism: 2, 2
- Selenoamino acid metabolism: 2, 2
- Others: 2, 4
- Squalene and cholesterol synthesis: 1, 1
- Biosynthesis of siderophore group nonribosomal peptides: 1, 1
- Taurine and hypotaurine metabolism: 1, 1
- Aminophosphonate metabolism: 1, 1
- Carbon fixation in photosynthetic organisms: 1, 1
- Steroid metabolism: 1, 1
- Bile acid synthesis: 1, 6

Biomass reaction biomass442: 0.0030965 10-Formyltetrahydrofolate + 0.0030965 2-Demethylmenaquinone 8 + 0.0030965 5-Methyltetrahydrofolate + 0.0030965 acyl carrier protein + 0.025011 Peptidoglycan polymer (n subunits) + 0.0030965 Adenosylcobalamin + 0.42793 L-alanine + 0.0030965 S-Adenosyl-L-methionine + 0.2467 L-argininium(1+) + 0.20083 L-asparagine + 0.20083 L-aspartate(1-) + 40.1102 ATP + 0.0030965 calcium(2+) + 0.0030965 Chloride + 0.010648 cardiolipin (tetraoctadecanoyl, n-C18:0) + 0.010648 cardiolipin (14-methyl-hexadecanoyl, anteiso-C17) + 0.010648 cardiolipin (15-methyl-hexadecanoyl, iso-C17) + 0.0030965 Coenzyme A + 0.0030965 Co2+ + 0.025011 core oligosaccharide lipid A + 0.084104 CTP + 0.0030965 Cu2+ + 0.076146 L-cysteine + 0.012343 dATP + 0.019694 dCTP + 0.019694 dGTP + DNA replication + 0.012343 dTTP + 0.0030965 Flavin adenine dinucleotide oxidized + 0.0030965 Fe2+ + 0.0030965 Fe3+ + 0.21909 L-glutamine + 0.21909 L-glutamate(1-) + 0.50987 Glycine + 0.0030965 Reduced glutathione + 0.13541 GTP + 35.5403 Water + 0.079264 L-histidine + 0.2418 L-isoleucine + 0.0030965 potassium + 0.37539 L-leucine + 0.28544 L-lysinium(1+) + 0.1278 L-methionine + 0.0030965 magnesium + 0.0030965 Mn2+ + 0.0030965 Menaquinone 8 + 0.0030965 Nicotinamide adenine dinucleotide + 0.0030965 Nicotinamide adenine dinucleotide phosphate + 0.010648 phosphatidylethanolamine (dioctadecanoyl, n-C18:0) + 0.010648 Phosphatidylethanolamine (14-methyl-hexadecanoyl, anteiso-C17) + 0.010648 Phosphatidylethanolamine (15-methyl-hexadecanoyl, iso-C17) + 0.010648 Phosphatidylglycerol (dioctadecanoyl, n-C18:0) + 0.010648 Phosphatidylglycerol (14-methyl-hexadecanoyl, anteiso-C17) + 0.010648 Phosphatidylglycerol (15-methyl-hexadecanoyl, iso-C17) + 0.15452 L-phenylalanine + 0.0030965 Protoheme + 0.18435 L-proline + Protein biosynthesis + 0.0030965 Putrescine + 0.0030965 Pyridoxal 5-phosphate + 0.0030965 Ubiquinone-8 + 0.0030965 Riboflavin + RNA transcription + 0.17946 L-serine + 0.0030965 Siroheme + 0.0030965 sulfate + 0.0030965 Spermidine + 0.0030965 5,6,7,8-Tetrahydrofolate + 0.0030965 Thiamine diphosphate + 0.21107 L-threonine + 0.047202 L-tryptophan + 0.12068 L-tyrosine + 0.025011 Undecaprenyl diphosphate + 0.090832 UTP + 0.35223 L-valine + 0.0030965 Zinc => 0.025011 Peptidoglycan polymer (n-1 subunits) + 40 ADP + 0.0030965 apoprotein + Produced biomass + 0.0030965 Cobinamide + 0.0030965 5,6-Dimethylbenzimidazole + 40 proton + 39.9969 hydrogenphosphate + 0.48459 Diphosphate